pyrimidine deoxyribonucleotides biosynthesis from CTP in Holdemania filiformis DSM 12042
Subsystem of Generated by homology with MetaCyc database (JunGeng/Microbiota-D3), a genome-scale metabolic model of Holdemania filiformis DSM 12042. It holds 4 reactions and 3 genes.

1. dTDP kinase, EC 2.7.4.6
   ATP + dTDP -> ADP + dTTP  (system)
   Genes: WP_006058585.1
   Rhea 27683; KEGG R02093

2. deoxycytidylate deaminase;dCMP deaminase, EC 3.5.4.12
   dCMP + H+ + H2O -> ammonium + dUMP  (system)
   Genes: WP_006059173.1
   Rhea 22925; KEGG R01663

3. CDP reductase, EC 1.17.4.1
   CDP + Red-Thioredoxin -> dCDP + Ox-Thioredoxin + H2O  (system)
   Genes: WP_006058147.1
   Rhea 28040; KEGG R02024

4. dCDP kinase, EC 2.7.4.6
   ATP + dCDP -> ADP + dCTP  (system)
   Genes: WP_006058585.1
   Rhea 27679; KEGG R02326